C_comes_ATCC27758 (cumbof/muODE): purine nucleobases degradation I (anaerobic)
Organism: an organism or community that the file does not name
3 reactions and 2 genes.

1. ATP:acetate phosphotransferase, EC 2.7.2.1
   ATP + Acetate <=> ADP + Acetylphosphate  (cytosol)
   Genes: NZ_DS499513_1_65

2. ATP:propanoate phosphotransferase, EC 2.7.2.15, 2.7.2.1
   ATP + Propionate <=> ADP + Propionyl phosphate  (cytosol)
   Genes: NZ_DS499513_1_65

3. 5,10-Methenyltetrahydrofolate 5-hydrolase(decyclizing), EC 3.5.4.9
   H2O + 5-10-Methenyltetrahydrofolate <=> H+ + 10-Formyltetrahydrofolate  (cytosol)
   Genes: NZ_DS499541_1_17